Starch and sucrose metabolism in Bacillus cereus (strain G9842)
Subsystem of Path2Models BMID000000140580, a genome-scale metabolic model of Bacillus cereus (strain G9842). It holds 23 reactions and 31 genes.
The model assigns no subsystems; reactions are grouped by the KEGG pathway of their KEGG reaction, so a group may be only a fragment of its pathway. Arrows are two-way because the pipeline did not curate directions.

reaction | equation | compartment | EC | gene rule | PMID
MNXR35757_i: alpha-D-Glucose 6-phosphate ketol-isomerase | beta-D-fructofuranose 6-phosphate(2-) ⇌ alpha-D-glucose 6-phosphate(2-) | intracellular | 5.3.1.9 | BCG9842_B0204 or MetaCyc_GI5L_5044_MONOMER | -
MNXR34277_i: alpha-D-Glucose 1-phosphate 1,6-phosphomutase | alpha-D-glucose 6-phosphate(2-) ⇌ alpha-D-glucose 1-phosphate(2-) | intracellular | 5.4.2.10, 5.4.2.2, 5.4.2.5, 5.4.2.6, 5.4.2.8 | BCG9842_B0183 or MetaCyc_GI5L_5065_MONOMER | -
MNXR37123_i: UTP:alpha-D-glucose-1-phosphate uridylyltransferase | H(+) + diphosphate(3-) + UDP-D-glucose(2-) ⇌ H(+) + UTP (3-) + alpha-D-glucose 1-phosphate(2-) | intracellular | 2.7.7.9 | BCG9842_B0184 or BCG9842_B5556 or MetaCyc_GI5L_5064_MONOMER or MetaCyc_GI5L_5397_MONOMER | -
MNXR33817_i: CTP:alpha-D-glucose-1-phosphate cytidylyltransferase | H(+) + diphosphate(3-) + CDP-D-glucose(2-) ⇌ H(+) + CTP(3-) + alpha-D-glucose 1-phosphate(2-) | intracellular | 2.7.7.33 | BCG9842_B1705 or BCG9842_B3402 or MetaCyc_GI5L_1875_MONOMER or MetaCyc_GI5L_3562_MONOMER | -
MNXR33815_i: ATP:alpha-D-glucose-1-phosphate adenylyltransferase | H(+) + ATP + alpha-D-glucose 1-phosphate(2-) ⇌ diphosphate(3-) + ADP-D-glucose | intracellular | 2.7.7.27 | BCG9842_B0239 or BCG9842_B0240 or MetaCyc_GI5L_5010_MONOMER | -
MNXR59368_i: ADP-glucose:1,4-alpha-D-glucan 4-alpha-D-glucosyltransferase | linear maltodextrin + ADP ⇌ ADP-D-glucose + linear maltodextrin | intracellular | 2.4.1.21 | BCG9842_B0241 | -
MNXR59322_i: 1,4-alpha-D-Glucan:1,4-alpha-D-glucan 6-alpha-D-(1,4-alpha-D-glucano)-transferase | linear maltodextrin ⇌ starch | intracellular | 2.4.1.18 | BCG9842_B0238 | -
MNXR14946_i: 1,4-alpha-D-Glucan glucanohydrolase | starch ⇌ starch + H2O | intracellular | 3.2.1.1 | BCG9842_B1758 | -
MNXR59323_i: 1,4-alpha-D-Glucan:orthophosphate alpha-D-glucosyltransferase | linear maltodextrin + alpha-D-glucose 1-phosphate(2-) ⇌ starch + phosphate | intracellular | 2.4.1.1 | BCG9842_B0242 | -
MNXR14893_i: 1,4-alpha-D-Glucan glucohydrolase | starch + H2O ⇌ starch + alpha-D-glucose | intracellular | 3.2.1.10, 3.2.1.3 | BCG9842_B1118 | -
MNXR14890_i: ATP:alpha-D-glucose 6-phosphotransferase | H(+) + alpha-D-glucose 6-phosphate(2-) + ADP ⇌ ATP + alpha-D-glucose | intracellular | 2.7.1.1, 2.7.1.2 | BCG9842_B0857 | -
MNXR11052_i: sucrose alpha-glucohydrolase | sucrose + H2O ⇌ beta-D-fructofuranose + alpha-D-glucose | intracellular | 3.2.1.20, 3.2.1.21, 3.2.1.22, 3.2.1.26, 3.2.1.48 | BCG9842_B4891 | -
MNXR14508_i: maltose glucohydrolase | maltose + H2O ⇌ 2 alpha-D-glucose | intracellular | 3.2.1.20 | BCG9842_B4891 | -
MNXR58100_i: Isomaltose 6-alpha-D-glucanohydrolase | H2O + isomaltose ⇌ D-glucopyranose + alpha-D-glucose | intracellular | 3.2.1.10, 3.2.1.21 | BCG9842_B1118 or MetaCyc_GI5L_4141_MONOMER | -
MNXR14892_i: alpha-D-Glucose 6-phosphate phosphohydrolase | H2O + alpha-D-glucose 6-phosphate(2-) ⇌ phosphate + alpha-D-glucose | intracellular | 3.1.3.9 | BCG9842_B0857 | -
MNXR55962_i: alpha,alpha-Trehalose-6-phosphate phosphoglucohydrolase | H2O + alpha,alpha-trehalose 6-phosphate(2-) ⇌ D-glucopyranose + beta-D-glucose 6-phosphate(2-) | intracellular | 3.2.1.122, 3.2.1.93 | BCG9842_B4669 | -
MNXR59801_i: 1,4-alpha-D-Glucan:1,4-alpha-D-glucan 4-alpha-D-glycosyltransferase | maltose ⇌ D-glucopyranose + linear maltodextrin | intracellular | 2.4.1.25 | BCG9842_B4891 | -
MNXR35952_i: ATP:D-fructose 6-phosphotransferase | H(+) + ADP + beta-D-fructofuranose 6-phosphate(2-) ⇌ beta-D-fructofuranose + ATP | intracellular | 2.7.1.1, 2.7.1.4 | MetaCyc_GI5L_4396_MONOMER | -
MNXR59190_i: protein-Npi-phospho-L-histidine:sugar phosphotransferase | 2 H(+) + Sucrose 6-phosphate + Protein histidine ⇌ sucrose + Protein N(pi)-phospho-L-histidine | intracellular | 2.7.1.69 | BCG9842_B4458 | -
MNXR15148_i: R02780 | 2 H(+) + alpha,alpha-trehalose 6-phosphate(2-) + Protein histidine ⇌ alpha,alpha-trehalose + Protein N(pi)-phospho-L-histidine | intracellular | 2.7.1.69 | BCG9842_B4670 or BCG9842_B5509 | -
MNXR15560_i: Protein-N(pai)-phosphohistidine:sugar N(pai)-phosphotransferase | 2 H(+) + maltose 6'-phosphate(2-) + Protein histidine ⇌ maltose + Protein N(pi)-phospho-L-histidine | intracellular | 2.7.1.69 | BCG9842_B5509 | -
MNXR24865_i: UDP-glucose:NAD+ 6-oxidoreductase | H2O + UDP-D-glucose(2-) + 2 NAD(+) ⇌ 3 H(+) + 2 NADH(2-) + UDP-alpha-D-glucuronate(3-) | intracellular | 1.1.1.22 | BCG9842_B5638 or MetaCyc_GI5L_5317_MONOMER | -
MNXR59419_i: UDP-glucose:glycogen 4-alpha-D-glucosyltransferase | UDP + Cellulose ⇌ UDP-D-glucose(2-) + Cellulose | intracellular | 2.4.1.12 | BCG9842_B3597 | -

Genes: BCG9842_B0204, MetaCyc_GI5L_5044_MONOMER, BCG9842_B0183, MetaCyc_GI5L_5065_MONOMER, BCG9842_B0857, BCG9842_B0184, BCG9842_B5556, MetaCyc_GI5L_5064_MONOMER, MetaCyc_GI5L_5397_MONOMER, BCG9842_B5638, MetaCyc_GI5L_5317_MONOMER, BCG9842_B4891, BCG9842_B4458, BCG9842_B3597, BCG9842_B1705, BCG9842_B3402, MetaCyc_GI5L_1875_MONOMER, MetaCyc_GI5L_3562_MONOMER, BCG9842_B0239, BCG9842_B0240, MetaCyc_GI5L_5010_MONOMER, BCG9842_B0238, BCG9842_B4669, BCG9842_B1758, BCG9842_B0242, BCG9842_B0241, BCG9842_B1118, MetaCyc_GI5L_4141_MONOMER, BCG9842_B4670, BCG9842_B5509, MetaCyc_GI5L_4396_MONOMER